A KEGG organism pathway
Organism: Acinetobacter sp. AS23 (Prokaryotes > Bacteria > other Gammaproteobacteria > Acinetobacter)
Projected from a reference pathway through KEGG orthologs, so not all of it need apply to this organism.
Only part of this genome's gene assignments is listed here.

Reaction sequence 1 (genes listed for only part of it)
(1) L-Methionine => S-Adenosyl-L-methionine. Orthophosphate + Diphosphate + S-Adenosyl-L-methionine <=> ATP + L-Methionine + H2O (R00177, EC 2.5.1.6). Catalysed by S-adenosylmethionine synthetase: metK (K6I41_10515).
(2) S-Adenosyl-L-methionine => S-Adenosyl-L-homocysteine. Reaction R04858.
(3) S-Adenosyl-L-homocysteine => L-Homocysteine. S-Adenosyl-L-homocysteine + H2O <=> Adenosine + L-Homocysteine (R00192, EC 3.13.2.1). Catalysed by adenosylhomocysteinase: ahcY (K6I41_05530).
(4) L-Serine + L-Homocysteine => L-Cystathionine. Reaction R01290.

Further reactions
  5,10-Methylenetetrahydrofolate <=> 5,10-Methenyltetrahydrofolate. 5,10-Methylenetetrahydrofolate + NADP+ <=> 5,10-Methenyltetrahydrofolate + NADPH (R01220, EC 1.5.1.5). Catalysed by methylenetetrahydrofolate dehydrogenase (NADP+) / methenyltetrahydrofolate cyclohydrolase: folD (K6I41_04065).
  5,10-Methenyltetrahydrofolate <=> 10-Formyltetrahydrofolate. 5,10-Methenyltetrahydrofolate + H2O <=> 10-Formyltetrahydrofolate + H+ (R01655, EC 3.5.4.9). Catalysed by methylenetetrahydrofolate dehydrogenase (NADP+) / methenyltetrahydrofolate cyclohydrolase: folD.
  Choline => Betaine aldehyde. Choline + Acceptor <=> Betaine aldehyde + Reduced acceptor (R01025, EC 1.1.99.1). Catalysed by choline dehydrogenase: betA (K6I41_14500).
  5,10-Methylenetetrahydrofolate => 5-Methyltetrahydrofolate. 5-Methyltetrahydrofolate + NAD+ <=> 5,10-Methylenetetrahydrofolate + NADH + H+ (R07168, EC 1.5.1.54). Catalysed by methylenetetrahydrofolate reductase (NADH): metF (K6I41_05525).
  10-Formyltetrahydrofolate => Tetrahydrofolate. 10-Formyltetrahydrofolate + H2O <=> Formate + Tetrahydrofolate (R00944, EC 3.5.1.10). Catalysed by formyltetrahydrofolate deformylase: purU (K6I41_16690).
  10-Formyltetrahydrofolate <=> Tetrahydrofolate. 10-Formyltetrahydrofolate + 1-(5'-Phosphoribosyl)-5-amino-4-imidazolecarboxamide <=> Tetrahydrofolate + 1-(5'-Phosphoribosyl)-5-formamido-4-imidazolecarboxamide (R04560, EC 2.1.2.3). Catalysed by phosphoribosylaminoimidazolecarboxamide formyltransferase / IMP cyclohydrolase: purH (K6I41_06340).

Other genes on the map
  K6I41_02670: dihydrolipoyl dehydrogenase [K00382; EC 1.8.1.4]
  gcvH (K6I41_10450): glycine cleavage system H protein [K02437]

Name of this pathway: One carbon pool by folate - Acinetobacter sp. AS23
KEGG pathway aasz00670
Class: Metabolism > Metabolism of cofactors and vitamins
